# Starch and sucrose metabolism - Mannheimia haemolytica 89010807N lktA-
KEGG pathway mhay00500
Organism: Mannheimia haemolytica 89010807N lktA- (Prokaryotes > Bacteria > other Gammaproteobacteria > Mannheimia)
Projected from a reference pathway through KEGG orthologs, so not all of it need apply to this organism.
Class: Metabolism > Carbohydrate metabolism

## Glycogen biosynthesis, glucose-1P => glycogen/starch (module M00854, complete in this genome)
1. D-Glucose 1-phosphate => UDP-glucose. Reaction R00289. No gene is listed for this step.
2. UDP-glucose => Amylose. Reaction R00292. No gene is listed for this step.
3. From the substrate of step 1: D-Glucose 1-phosphate => ADP-glucose. ATP + D-Glucose 1-phosphate <=> Diphosphate + ADP-glucose (R00948, EC 2.7.7.27). Catalysed by glucose-1-phosphate adenylyltransferase: glgC (VK67_08600).
4. ADP-glucose => Amylose. ADP-glucose + Amylose <=> ADP + Amylose (R02421, EC 2.4.1.21). Catalysed by starch synthase: glgA (VK67_08595).
5. Amylose <=> Starch (R02110, EC 2.4.1.18). Catalysed by 1,4-alpha-glucan branching enzyme: VK67_08610.

## Further reactions
Starch => D-Glucose 1-phosphate. Starch + Orthophosphate <=> Amylose + D-Glucose 1-phosphate (R02111, EC 2.4.1.1). Catalysed by glycogen phosphorylase: VK67_03410, VK67_08585; 4-alpha-glucanotransferase: VK67_03405, VK67_10425; glycogen debranching enzyme: VK67_08605.
D-Glucose 6-phosphate <=> D-Fructose 6-phosphate (R00771, EC 5.3.1.9). Catalysed by glucose-6-phosphate isomerase: VK67_03935.
alpha,alpha-Trehalose => alpha,alpha'-Trehalose 6-phosphate. alpha,alpha-Trehalose + Protein N(pi)-phospho-L-histidine <=> alpha,alpha'-Trehalose 6-phosphate + Protein histidine (R02780, EC 2.7.1.201). Catalysed by sugar PTS system EIIA component: VK67_11820.
Cellobiose => 6-Phospho-beta-D-glucosyl-(1,4)-D-glucose. Protein N(pi)-phospho-L-histidine + Cellobiose <=> Protein histidine + 6-Phospho-beta-D-glucosyl-(1,4)-D-glucose (R11172, EC 2.7.1.205). Catalysed by cellobiose PTS system EIIC component: VK67_12860.
Starch <=> Dextrin + Maltose (R02112, EC 3.2.1.1). Catalysed by alpha-amylase: malS (VK67_03420).
Maltose => Maltose 6'-phosphate. Protein N(pi)-phospho-L-histidine + Maltose <=> Protein histidine + Maltose 6'-phosphate (R04111, EC 2.7.1.208). Catalysed by sugar PTS system EIIA component: VK67_11820.
Maltose => D-Glucose + Amylose. Amylose + n D-Glucose <=> n Maltose (R05196, EC 2.4.1.25). Catalysed by 4-alpha-glucanotransferase: VK67_03405, VK67_10425.
Maltodextrin => Maltose. Maltodextrin + H2O <=> Maltose (R11262, EC 3.2.1.1). Catalysed by alpha-amylase: malS.
Sucrose => D-Glucose + D-Fructose. Sucrose + H2O <=> D-Fructose + D-Glucose (R00801, EC 3.2.1.26). Catalysed by beta-fructofuranosidase: VK67_11805.
D-Fructose => D-Fructose 6-phosphate. ATP + D-Fructose <=> ADP + D-Fructose 6-phosphate (R00760, EC 2.7.1.4). Catalysed by fructokinase: VK67_11810.
Sucrose => Sucrose 6-phosphate. Sucrose + Protein N(pi)-phospho-L-histidine <=> Sucrose 6-phosphate + Protein histidine (R00811, EC 2.7.1.211). Catalysed by sucrose PTS system EIIBCA or EIIBC component: VK67_11845.
Sucrose 6-phosphate => D-Fructose + D-Glucose 6-phosphate. Sucrose 6-phosphate + H2O <=> D-Fructose + D-Glucose 6-phosphate (R03921, EC 3.2.1.26). Catalysed by beta-fructofuranosidase: VK67_11805.

## Modules complete in this genome
Glycogen biosynthesis, glucose-1P => glycogen/starch (M00854)
